One subsystem of 2702.528 (emmamglass/bacterialvaginosis_interactions), a genome-scale metabolic model of Gardnerella vaginalis: 4 reactions and 5 genes.
The model file names no subsystems; reactions are grouped by the subsystem or pathway that their identifiers have in BiGG, VMH, KEGG or MetaCyc, so a group may be only a fragment of its pathway.
The model names genes by KEGG entries, such as lrr:N134_02615. These are probably homologs, not this organism's own genes.

reaction | equation | compartment | EC | gene rule | PMID
Glutamate Racemase | L-Glutamate ⇌ D-Glutamate | cytosol | 5.1.1.3 | lrr:N134_02615 | -
UDP-N-acetylmuramoyl-L-alanine:D-glutamate ligase(ADP-forming) | UDP-N-acetylmuramoyl-L-alanine + D-Glutamate + ATP → UDP-N-acetylmuramoyl-L-alanyl-D-glutamate + ADP + Phosphate + H+ | cytosol | 6.3.2.9 | lor:AYI71_03515 | -
UDP-N-acetylmuramate:L-alanine ligase (ADP-forming) | ATP + L-Alanine + UDP-MurNAc → ADP + Phosphate + H+ + UDP-N-acetylmuramoyl-L-alanine | cytosol | 6.3.2.8 | metz:METMT2_0819 or lre:Lreu_1250 | -
D-Glutamine amidohydrolase | D-Glutamine + H2O → NH3 + D-Glutamate | cytosol | 3.5.1.2, 3.5.1.35, 3.5.1.38 | lrr:N134_07020 | -

Subsystem: D-Glutamine and D-glutamate metabolism